MetaCyc:5-deoxystrigol biosynthesis in an organism or community that the file does not name
Subsystem of Model Exported from COBRA Toolbox (emilpaulitz/PCM), a genome-scale metabolic model of an organism or community that the file does not name. It holds 3 reactions and 3 genes.

1. beta-carotene 9-cis-all-trans isomerase, EC 5.2.1.14
   beta-Carotene <=> 9-cis-beta-Carotene  (chloroplast)
   Genes: AT1G03055

2. 9-cis-beta-carotene:O2 oxidoreductase (9',10'-cleaving), EC 1.13.11.68
   O2, oxygen + 9-cis-beta-Carotene <=> 9-cis-10'-Apo-beta-carotenal + beta-Ionone  (chloroplast)
   Genes: AT2G44990

3. 9-cis-10'-apo-beta-carotenal:O2 oxidoreductase (14,15-cleaving, carlactone-forming), EC 1.13.11.69
   2 O2, oxygen + 9-cis-10'-Apo-beta-carotenal <=> Carlactone + (2E,4E,6E)-7-Hydroxy-4-methylhepta-2,4,6-trienal  (chloroplast)
   Genes: AT4G32810

Genes: AT1G03055, AT2G44990, AT4G32810